De Novo Triacylglycerol Biosynthesis TG(20:0/20:2(11Z,14Z)/22:2(13Z,16Z)) (SMP0033816, PW034718)

Organism: Homo sapiens
Category: Metabolite Pathway / Metabolic

Summary
A triglyceride (TG, triacylglycerol, TAG, or triacylglyceride) is an ester derived from glycerol and three fatty acids. Triglycerides are the main constituents of body fat in humans and other animals, as well as vegetable fat. They are also present in the blood to enable the bidirectional transference of adipose fat and blood glucose from the liver, and are a major component of human skin oils. (Wikipedia) De novo biosynthesis of triglycerides is also known as the phosphatidic acid pathway, and it is mainly associated with the liver and adipose tissue. All membrane-localized enzymes are coloured dark green in the image. First, dihydroxyacetone phosphate (or glycerone phosphate) from glycolysis is used by the cytosolic enzyme glycerol-3-phosphate dehydrogenase [NAD(+)] to synthesize sn-glycerol 3-phosphate. Second, the mitochondrial outer membrane enzyme glycerol-3-phosphate acyltransferase esterifies an acyl-group to the sn-1 position of sn-glycerol 3-phosphate to form 1-acyl-sn-glycerol 3-phosphate (lysophosphatidic acid or LPA). The next three steps are localized to the endoplasmic reticulum membrane. The enzyme 1-acyl-sn-glycerol-3-phosphate acyltransferase converts LPA into phosphatidic acid (1,2-diacyl-sn-glycerol 3-phosphate) by esterifying an acyl-group to the sn-2 position of the glycerol backbone. Next, magnesium-dependent phosphatidate phosphatase catalyzes the conversion of phosphatidic acid into diacylglycerol. Last, the enzyme diacylglycerol O-acyltransferase synthesizes triacylglycerol from diacylglycerol and a fatty acyl-CoA.

Proteins
Glycerol-3-phosphate acyltransferase 1, mitochondrial (GPAM, Q9HCL2); Glycerol-3-phosphate dehydrogenase [NAD(+)], cytoplasmic (GPD1, P21695); 1-acyl-sn-glycerol-3-phosphate acyltransferase alpha (AGPAT1, Q99943); Diacylglycerol O-acyltransferase 1 (DGAT1, O75907); Phosphatidate phosphatase LPIN1 (LPIN1, Q14693)

Metabolites
Coenzyme A; DG(20:0/20:2(11Z,14Z)/0:0); Dihydroxyacetone phosphate; Docosadienoyl-CoA; Eicosadienoyl-CoA; Eicosanoyl-CoA; Glycerol 3-phosphate; Hydrogen Ion; LPA(20:0/0:0); NAD; NADH; PA(20:0/20:2(11Z,14Z)); Phosphate; TG(20:0/20:2(11Z,14Z)/22:2(13Z,16Z)); Water

Reactions
1. NADH + Dihydroxyacetone phosphate + Hydrogen Ion => NAD + Glycerol 3-phosphate; enzyme: Glycerol-3-phosphate dehydrogenase [NAD(+)], cytoplasmic (GPD1)
2. Eicosanoyl-CoA + Glycerol 3-phosphate => Coenzyme A + LPA(20:0/0:0); enzyme: Glycerol-3-phosphate acyltransferase 1, mitochondrial (GPAM)
3. LPA(20:0/0:0) + Eicosadienoyl-CoA => Coenzyme A + PA(20:0/20:2(11Z,14Z)); enzyme: 1-acyl-sn-glycerol-3-phosphate acyltransferase alpha (AGPAT1)
4. Water + PA(20:0/20:2(11Z,14Z)) => DG(20:0/20:2(11Z,14Z)/0:0) + Phosphate; enzyme: Phosphatidate phosphatase LPIN1 (LPIN1)
5. DG(20:0/20:2(11Z,14Z)/0:0) + Docosadienoyl-CoA => TG(20:0/20:2(11Z,14Z)/22:2(13Z,16Z)) + Coenzyme A; enzyme: Diacylglycerol O-acyltransferase 1 (DGAT1)

Linked pathways
Glycolysis via Dihydroxyacetone phosphate

References
PMID 18238778, PMID 21873652, PMID 16214399, PMID 8944226, PMID 24549054, PMID 7772607, PMID 14702039, PMID 17974005